One subsystem of AGORA2 Escherichia coli KTE19, a genome-scale metabolic model of Escherichia coli KTE19, version 2.01: 5 reactions and 4 genes.

reaction | equation | compartment | EC | gene rule | PMID
UDP-apiose:apigenin 7-O-beta-D-glucoside 2-O-beta-D-apiofuranosyltransferase | Apigenin 7-O-beta-D-glucoside + UDP-apiose ⇌ Apigenin 7-O-[beta-D-apiosyl-(1->2)-beta-D-glucoside] + H+ + UDP | cytosol | - | WE5_RS01260 | -
ATP:L-arabinose 1-phosphotransferase | L-arabinose + ATP ⇌ ADP + beta-L-Arabinose 1-phosphate | cytosol | - | WE5_RS05880 or WP_016233702.1 | -
a-galactosidase (melibiose) | H2O + Melibiose → D-Galactose + D-glucose | cytosol | 3.2.1.22 | WE5_RS04665 | -
a-galactosidase (stachyose) | H2O + Stachyose ⇌ D-Galactose + Raffinose | cytosol | 3.2.1.22 | WE5_RS04665 | -
Raffinose galactohydrolase | H2O + Raffinose → D-Galactose + Sucrose | cytosol | 3.2.1.22 | WE5_RS04665 | -

Genes: WE5_RS01260, WE5_RS05880, WP_016233702.1, WE5_RS04665

Subsystem: Plant polysaccharide degradation